One subsystem of blankName (saracardoso/Metabolic_Models), a genome-scale metabolic model of Homo sapiens: 55 reactions and 11 genes.

1. MAR02942, EC 6.2.1.3
   AMP + lauroyl-CoA + PPi -> ATP + CoA + lauric acid  (endoplasmic reticulum)
   Genes: ACSL4 or ACSBG1 or ACSL3 or ACSBG2 or SLC27A2 or ACSL1 or ACSL6 or ACSL5 or MEIKIN Closed in the default model.

2. MAR02943, EC 6.2.1.3
   AMP + PPi + tridecanoyl-CoA -> ATP + CoA + tridecylic acid  (endoplasmic reticulum)
   Genes: ACSL4 or ACSBG1 or ACSL3 or ACSBG2 or SLC27A2 or ACSL1 or ACSL6 or ACSL5 or MEIKIN Closed in the default model.

3. MAR02944, EC 6.2.1.3
   AMP + myristoyl-CoA + PPi -> ATP + CoA + myristic acid  (endoplasmic reticulum)
   Genes: ACSL4 or ACSBG1 or ACSL3 or ACSBG2 or SLC27A2 or ACSL1 or ACSL6 or ACSL5 or MEIKIN Closed in the default model.

4. MAR02945, EC 6.2.1.3
   5-tetradecenoyl-CoA + AMP + PPi -> ATP + CoA + physeteric acid  (endoplasmic reticulum)
   Genes: ACSL4 or ACSBG1 or ACSL3 or ACSBG2 or SLC27A2 or ACSL1 or ACSL6 or ACSL5 or MEIKIN Closed in the default model.

5. MAR02946, EC 6.2.1.3
   (9E)-tetradecenoic acid + ATP + CoA -> (9E)-tetradecenoyl-CoA + AMP + PPi  (endoplasmic reticulum)
   Genes: ACSL4 or ACSBG1 or ACSL3 or ACSBG2 or SLC27A2 or ACSL1 or ACSL6 or ACSL5 or MEIKIN Closed in the default model.

6. MAR02947, EC 6.2.1.3
   (7Z)-tetradecenoic acid + ATP + CoA -> (7Z)-tetradecenoyl-CoA + AMP + PPi  (endoplasmic reticulum)
   Genes: ACSL4 or ACSBG1 or ACSL3 or ACSBG2 or SLC27A2 or ACSL1 or ACSL6 or ACSL5 or MEIKIN Closed in the default model.

7. MAR02948, EC 6.2.1.3
   AMP + pentadecanoyl-CoA + PPi -> ATP + CoA + pentadecylic acid  (endoplasmic reticulum)
   Genes: ACSL4 or ACSBG1 or ACSL3 or ACSBG2 or SLC27A2 or ACSL1 or ACSL6 or ACSL5 or MEIKIN Closed in the default model.

8. MAR02949, EC 6.2.1.3
   AMP + palmitoyl-CoA + PPi -> ATP + CoA + palmitate  (endoplasmic reticulum)
   Genes: ACSL4 or ACSBG1 or ACSL3 or ACSBG2 or SLC27A2 or ACSL1 or ACSL6 or ACSL5 or MEIKIN
   Evidence: PMID 8584017, 10548543, 17379924, 17681178, 10548543
   KEGG R01280; MetaNetX MNXR99153 Closed in the default model.

9. MAR02951, EC 6.2.1.3
   7-hexadecenoyl-CoA + AMP + PPi -> 7-palmitoleic acid + ATP + CoA  (endoplasmic reticulum)
   Genes: ACSL4 or ACSBG1 or ACSL3 or ACSBG2 or SLC27A2 or ACSL1 or ACSL6 or ACSL5 or MEIKIN Closed in the default model.

10. MAR02952, EC 6.2.1.3
   AMP + palmitoleoyl-CoA + PPi -> ATP + CoA + palmitolate  (endoplasmic reticulum)
   Genes: ACSL4 or ACSBG1 or ACSL3 or ACSBG2 or SLC27A2 or ACSL1 or ACSL6 or ACSL5 or MEIKIN
   Evidence: PMID 8584017, 9784915, 10479480
   MetaNetX MNXR99156 Closed in the default model.

11. MAR02954, EC 6.2.1.3
   AMP + heptadecanoyl-CoA + PPi -> ATP + CoA + margaric acid  (endoplasmic reticulum)
   Genes: ACSL4 or ACSBG1 or ACSL3 or ACSBG2 or SLC27A2 or ACSL1 or ACSL6 or ACSL5 or MEIKIN Closed in the default model.

12. MAR02955, EC 6.2.1.3
   (10Z)-heptadecenoic acid + ATP + CoA -> (10Z)-heptadecenoyl-CoA + AMP + PPi  (endoplasmic reticulum)
   Genes: ACSL4 or ACSBG1 or ACSL3 or ACSBG2 or SLC27A2 or ACSL1 or ACSL6 or ACSL5 or MEIKIN Closed in the default model.

13. MAR02956, EC 6.2.1.3
   9-heptadecenoyl-CoA + AMP + PPi -> 9-heptadecylenic acid + ATP + CoA  (endoplasmic reticulum)
   Genes: ACSL4 or ACSBG1 or ACSL3 or ACSBG2 or SLC27A2 or ACSL1 or ACSL6 or ACSL5 or MEIKIN Closed in the default model.

14. MAR02957, EC 6.2.1.3
   AMP + PPi + stearoyl-CoA -> ATP + CoA + stearate  (endoplasmic reticulum)
   Genes: ACSL4 or ACSBG1 or ACOT2 or ACSL3 or ACSBG2 or SLC27A2 or ACSL1 or ACSL6 or ACOT4 or ACSL5 or MEIKIN
   Evidence: PMID 8584017 Closed in the default model.

15. MAR02959, EC 6.2.1.3
   ATP + CoA + oleate -> AMP + oleoyl-CoA + PPi  (endoplasmic reticulum)
   Genes: ACSL4 or ACSBG1 or ACSL3 or ACSBG2 or SLC27A2 or ACSL1 or ACSL6 or ACSL5 or MEIKIN
   Evidence: PMID 8584017
   MetaNetX MNXR99168 Closed in the default model.

16. MAR02961, EC 6.2.1.3
   (9E)-octadecenoyl-CoA + AMP + PPi -> ATP + CoA + elaidate  (endoplasmic reticulum)
   Genes: ACSL4 or ACSBG1 or ACSL3 or ACSBG2 or SLC27A2 or ACSL1 or ACSL6 or ACSL5 or MEIKIN Closed in the default model.

17. MAR02962, EC 6.2.1.3
   (13Z)-octadecenoic acid + ATP + CoA -> (13Z)-octadecenoyl-CoA + AMP + PPi  (endoplasmic reticulum)
   Genes: ACSL4 or ACSBG1 or ACSL3 or ACSBG2 or SLC27A2 or ACSL1 or ACSL6 or ACSL5 or MEIKIN Closed in the default model.

18. MAR02963, EC 6.2.1.3
   AMP + cis-vaccenoyl-CoA + PPi -> ATP + cis-vaccenic acid + CoA  (endoplasmic reticulum)
   Genes: ACSL4 or ACSBG1 or ACSL3 or ACSBG2 or SLC27A2 or ACSL1 or ACSL6 or ACSL5 or MEIKIN Closed in the default model.

19. MAR02964, EC 6.2.1.3
   (6Z,9Z)-octadecadienoic acid + ATP + CoA -> (6Z,9Z)-octadecadienoyl-CoA + AMP + PPi  (endoplasmic reticulum)
   Genes: ACSL4 or ACSBG1 or ACSL3 or ACSBG2 or SLC27A2 or ACSL1 or ACSL6 or ACSL5 or MEIKIN Closed in the default model.

20. MAR02965, EC 6.2.1.3
   AMP + nonadecanoyl-CoA + PPi -> ATP + CoA + nonadecylic acid  (endoplasmic reticulum)
   Genes: ACSL4 or ACSBG1 or ACSL3 or ACSBG2 or SLC27A2 or ACSL1 or ACSL6 or ACSL5 or MEIKIN Closed in the default model.

21. MAR02966, EC 6.2.1.3
   AMP + eicosanoyl-CoA + PPi -> ATP + CoA + eicosanoate  (endoplasmic reticulum)
   Genes: ACSL4 or ACSBG1 or ACSL3 or ACSBG2 or SLC27A2 or ACSL1 or ACSL6 or ACSL5 or MEIKIN
   Rhea 46211, 46208 Closed in the default model.

22. MAR02967, EC 6.2.1.3
   (11Z)-eicosenoyl-CoA + AMP + PPi -> ATP + cis-gondoic acid + CoA  (endoplasmic reticulum)
   Genes: ACSL4 or ACSBG1 or ACSL3 or ACSBG2 or SLC27A2 or ACSL1 or ACSL6 or ACSL5 or MEIKIN Closed in the default model.

23. MAR02968, EC 6.2.1.3
   (13Z)-eicosenoic acid + ATP + CoA -> (13Z)-eicosenoyl-CoA + AMP + PPi  (endoplasmic reticulum)
   Genes: ACSL4 or ACSBG1 or ACSL3 or ACSBG2 or SLC27A2 or ACSL1 or ACSL6 or ACSL5 or MEIKIN Closed in the default model.

24. MAR02969, EC 6.2.1.3
   9-eicosenoic acid + ATP + CoA -> 9-eicosenoyl-CoA + AMP + PPi  (endoplasmic reticulum)
   Genes: ACSL4 or ACSBG1 or ACSL3 or ACSBG2 or SLC27A2 or ACSL1 or ACSL6 or ACSL5 or MEIKIN Closed in the default model.

25. MAR02970, EC 6.2.1.3
   (8Z,11Z)-eicosadienoyl-CoA + AMP + PPi -> 8,11-eicosadienoic acid + ATP + CoA  (endoplasmic reticulum)
   Genes: ACSL4 or ACSBG1 or ACSL3 or ACSBG2 or SLC27A2 or ACSL1 or ACSL6 or ACSL5 or MEIKIN Closed in the default model.

26. MAR02971, EC 6.2.1.3
   (5Z,8Z,11Z)-eicosatrienoyl-CoA + AMP + PPi -> ATP + CoA + mead acid  (endoplasmic reticulum)
   Genes: ACSL4 or ACSBG1 or ACSL3 or ACSBG2 or SLC27A2 or ACSL1 or ACSL6 or ACSL5 or MEIKIN Closed in the default model.

27. MAR02972, EC 6.2.1.3
   AMP + heneicosanoyl-CoA + PPi -> ATP + CoA + henicosanoic acid  (endoplasmic reticulum)
   Genes: ACSL4 or ACSBG1 or ACSL3 or ACSBG2 or SLC27A2 or ACSL1 or ACSL6 or ACSL5 or MEIKIN Closed in the default model.

28. MAR02973, EC 6.2.1.3
   AMP + docosanoyl-CoA + PPi <-> ATP + behenic acid + CoA  (endoplasmic reticulum)
   Genes: ACSL4 or ACSBG1 or ACSL3 or ACSBG2 or SLC27A2 or ACSL1 or ACSL6 or ACSL5 or MEIKIN

29. MAR02974, EC 6.2.1.3
   (13Z)-docosenoyl-CoA + AMP + PPi -> ATP + cis-erucic acid + CoA  (endoplasmic reticulum)
   Genes: ACSL4 or ACSBG1 or ACSL3 or ACSBG2 or SLC27A2 or ACSL1 or ACSL6 or ACSL5 or MEIKIN Closed in the default model.

30. MAR02975, EC 6.2.1.3
   (11Z)-docosenoyl-CoA + AMP + PPi -> ATP + cis-cetoleic acid + CoA  (endoplasmic reticulum)
   Genes: ACSL4 or ACSBG1 or ACSL3 or ACSBG2 or SLC27A2 or ACSL1 or ACSL6 or ACSL5 or MEIKIN Closed in the default model.

31. MAR02976, EC 6.2.1.3
   AMP + PPi + tricosanoyl-CoA -> ATP + CoA + tricosanoic acid  (endoplasmic reticulum)
   Genes: ACSL4 or ACSBG1 or ACSL3 or ACSBG2 or SLC27A2 or ACSL1 or ACSL6 or ACSL5 or MEIKIN Closed in the default model.

32. MAR02977, EC 6.2.1.3
   AMP + PPi + tetracosanoyl-CoA -> ATP + CoA + lignocerate  (endoplasmic reticulum)
   Genes: ACSL4 or ACSBG1 or ACSL3 or ACSBG2 or SLC27A2 or ACSL1 or ACSL6 or ACSL5 or MEIKIN Closed in the default model.

33. MAR02978, EC 6.2.1.3
   (15Z)-tetracosenoyl-CoA + AMP + PPi -> ATP + CoA + nervonic acid  (endoplasmic reticulum)
   Genes: ACSL4 or ACSBG1 or ACSL3 or ACSBG2 or SLC27A2 or ACSL1 or ACSL6 or ACSL5 or MEIKIN Closed in the default model.

34. MAR02979, EC 6.2.1.3
   AMP + hexacosanoyl-CoA + PPi -> ATP + cerotic acid + CoA  (endoplasmic reticulum)
   Genes: ACSL4 or ACSBG1 or ACSL3 or ACSBG2 or SLC27A2 or ACSL1 or ACSL6 or ACSL5 or MEIKIN Closed in the default model.

35. MAR02980, EC 6.2.1.3
   AMP + hexacosenoyl-CoA + PPi -> ATP + CoA + ximenic acid  (endoplasmic reticulum)
   Genes: ACSL4 or ACSBG1 or ACSL3 or ACSBG2 or SLC27A2 or ACSL1 or ACSL6 or ACSL5 or MEIKIN Closed in the default model.

36. MAR02981, EC 6.2.1.3
   AMP + linolenoyl-CoA + PPi -> ATP + CoA + linolenate  (endoplasmic reticulum)
   Genes: ACSL4 or ACSBG1 or ACSL3 or ACSBG2 or SLC27A2 or ACSL1 or ACSL6 or ACSL5 or MEIKIN Closed in the default model.

37. MAR02982, EC 6.2.1.3
   (6Z,9Z,12Z,15Z)-octadecatetraenoyl-CoA + AMP + PPi <-> ATP + CoA + stearidonic acid  (endoplasmic reticulum)
   Genes: ACSL4 or ACSBG1 or ACSL3 or ACSBG2 or SLC27A2 or ACSL1 or ACSL6 or ACSL5 or MEIKIN

38. MAR02983, EC 6.2.1.3
   (8Z,11Z,14Z,17Z)-eicosatetraenoyl-CoA + AMP + PPi -> ATP + CoA + omega-3-arachidonic acid  (endoplasmic reticulum)
   Genes: ACSL4 or ACSBG1 or ACSL3 or ACSBG2 or SLC27A2 or ACSL1 or ACSL6 or ACSL5 or MEIKIN Closed in the default model.

39. MAR02984, EC 6.2.1.3
   (5Z,8Z,11Z,14Z,17Z)-eicosapentaenoyl-CoA + AMP + PPi <-> ATP + CoA + EPA  (endoplasmic reticulum)
   Genes: ACSL4 or ACSBG1 or ACSL3 or ACSBG2 or SLC27A2 or ACSL1 or ACSL6 or ACSL5 or MEIKIN
   Evidence: PMID 10479480, 9784915, 10479480, 9784915

40. MAR02985, EC 6.2.1.3
   (7Z,10Z,13Z,16Z,19Z)-docosapentaenoyl-CoA + AMP + PPi -> ATP + CoA + DPA  (endoplasmic reticulum)
   Genes: ACSL4 or ACSBG1 or ACSL3 or ACSBG2 or SLC27A2 or ACSL1 or ACSL6 or ACSL5 or MEIKIN Closed in the default model.

41. MAR02986, EC 6.2.1.3
   (9Z,12Z,15Z,18Z,21Z)-TPA + ATP + CoA -> (9Z,12Z,15Z,18Z,21Z)-tetracosapentaenoyl-CoA + AMP + PPi  (endoplasmic reticulum)
   Genes: ACSL4 or ACSBG1 or ACSL3 or ACSBG2 or SLC27A2 or ACSL1 or ACSL6 or ACSL5 or MEIKIN Closed in the default model.

42. MAR02987, EC 6.2.1.3
   (6Z,9Z,12Z,15Z,18Z,21Z)-THA + ATP + CoA -> (6Z,9Z,12Z,15Z,18Z,21Z)-tetracosahexaenoyl-CoA + AMP + PPi  (endoplasmic reticulum)
   Genes: ACSL4 or ACSBG1 or ACSL3 or ACSBG2 or SLC27A2 or ACSL1 or ACSL6 or ACSL5 or MEIKIN
   Evidence: PMID 9784915, 9784915 Closed in the default model.

43. MAR02988, EC 6.2.1.3
   (4Z,7Z,10Z,13Z,16Z,19Z)-docosahexaenoyl-CoA + AMP + PPi -> ATP + CoA + DHA  (endoplasmic reticulum)
   Genes: ACSL4 or ACSBG1 or ACSL3 or ACSBG2 or SLC27A2 or ACSL1 or ACSL6 or ACSL5 or MEIKIN Closed in the default model.

44. MAR02989, EC 6.2.1.3
   (11Z,14Z,17Z)-eicosatrienoic acid + ATP + CoA -> (11Z,14Z,17Z)-eicosatrienoyl-CoA + AMP + PPi  (endoplasmic reticulum)
   Genes: ACSL4 or ACSBG1 or ACSL3 or ACSBG2 or SLC27A2 or ACSL1 or ACSL6 or ACSL5 or MEIKIN Closed in the default model.

45. MAR02990, EC 6.2.1.3
   13,16,19-docosatrienoic acid + ATP + CoA -> 13,16,19-docosatrienoyl-CoA + AMP + PPi  (endoplasmic reticulum)
   Genes: ACSL4 or ACSBG1 or ACSL3 or ACSBG2 or SLC27A2 or ACSL1 or ACSL6 or ACSL5 or MEIKIN Closed in the default model.

46. MAR02991, EC 6.2.1.3
   AMP + linoleoyl-CoA + PPi <-> ATP + CoA + linoleate  (endoplasmic reticulum)
   Genes: ACSL4 or ACSBG1 or ACSL3 or ACSBG2 or SLC27A2 or ACSL1 or ACSL6 or ACSL5 or MEIKIN
   Evidence: PMID 8584017

47. MAR02992, EC 6.2.1.3
   AMP + gamma-linolenoyl-CoA + PPi -> ATP + CoA + gamma-linolenate  (endoplasmic reticulum)
   Genes: ACSL4 or ACSBG1 or ACSL3 or ACSBG2 or SLC27A2 or ACSL1 or ACSL6 or ACSL5 or MEIKIN
   Evidence: PMID 8584017
   MetaNetX MNXR99177 Closed in the default model.

48. MAR02994, EC 6.2.1.3
   AMP + dihomo-gamma-linolenoyl-CoA + PPi <-> ATP + CoA + dihomo-gamma-linolenate  (endoplasmic reticulum)
   Genes: ACSL4 or ACSBG1 or ACSL3 or ACSBG2 or SLC27A2 or ACSL1 or ACSL6 or ACSL5 or MEIKIN

49. MAR02996, EC 6.2.1.3
   AMP + arachidonyl-CoA + PPi -> arachidonate + ATP + CoA  (endoplasmic reticulum)
   Genes: ACSL4 or ACSBG1 or ACSL3 or ACSBG2 or SLC27A2 or ACSL1 or ACSL6 or ACSL5 or MEIKIN
   Evidence: PMID 8584017, 12525535, 11889465
   KEGG R01598 Closed in the default model.

50. MAR02998, EC 6.2.1.3
   (7Z,10Z,13Z,16Z)-docosatetraenoyl-CoA + AMP + PPi -> adrenic acid + ATP + CoA  (endoplasmic reticulum)
   Genes: ACSL4 or ACSBG1 or ACSL3 or ACSBG2 or SLC27A2 or ACSL1 or ACSL6 or ACSL5 or MEIKIN Closed in the default model.

51. MAR02999, EC 6.2.1.3
   (9Z,12Z,15Z,18Z)-TTA + ATP + CoA -> (9Z,12Z,15Z,18Z)-tetracosatetraenoyl-CoA + AMP + PPi  (endoplasmic reticulum)
   Genes: ACSL4 or ACSBG1 or ACSL3 or ACSBG2 or SLC27A2 or ACSL1 or ACSL6 or ACSL5 or MEIKIN Closed in the default model.

52. MAR03000, EC 6.2.1.3
   (6Z,9Z,12Z,15Z,18Z)-TPA + ATP + CoA -> (6Z,9Z,12Z,15Z,18Z)-tetracosapentaenoyl-CoA + AMP + PPi  (endoplasmic reticulum)
   Genes: ACSL4 or ACSBG1 or ACSL3 or ACSBG2 or SLC27A2 or ACSL1 or ACSL6 or ACSL5 or MEIKIN
   Evidence: PMID 10479480, 9784915, 10479480, 9784915 Closed in the default model.

53. MAR03001, EC 6.2.1.3
   (4Z,7Z,10Z,13Z,16Z)-DPA + ATP + CoA -> (4Z,7Z,10Z,13Z,16Z)-docosapentaenoyl-CoA + AMP + PPi  (endoplasmic reticulum)
   Genes: ACSL4 or ACSBG1 or ACSL3 or ACSBG2 or SLC27A2 or ACSL1 or ACSL6 or ACSL5 or MEIKIN Closed in the default model.

54. MAR03002, EC 6.2.1.3
   (11Z,14Z)-eicosadienoic acid + ATP + CoA -> (11Z,14Z)-eicosadienoyl-CoA + AMP + PPi  (endoplasmic reticulum)
   Genes: ACSL4 or ACSBG1 or ACSL3 or ACSBG2 or SLC27A2 or ACSL1 or ACSL6 or ACSL5 or MEIKIN Closed in the default model.

55. MAR03003, EC 6.2.1.3
   (13Z,16Z)-docosadienoic acid + ATP + CoA -> (13Z,16Z)-docosadienoyl-CoA + AMP + PPi  (endoplasmic reticulum)
   Genes: ACSL4 or ACSBG1 or ACSL3 or ACSBG2 or SLC27A2 or ACSL1 or ACSL6 or ACSL5 or MEIKIN Closed in the default model.

Genes: ACSL4, ACSBG1, ACSL3, ACSBG2, SLC27A2, ACSL1, ACSL6, ACSL5, MEIKIN, ACOT2, ACOT4

Subsystem: Fatty acid activation (endoplasmic reticular)